Gut microbiome atlas model msp_0045: Lipopolysaccharide biosynthesis
Organism: Ruminococcus bromii 2 (metagenomic species pangenome msp_0045)
7 reactions.
The model file names no subsystems; reactions are grouped by the subsystem or pathway that their identifiers have in BiGG, VMH, KEGG or MetaCyc, so a group may be only a fragment of its pathway.

reaction | equation | compartment | EC | gene rule | PMID
rxn02331: 2-Dehydro-3-deoxy-D-octonate-8-phosphate | H2O + Phosphoenolpyruvate + D-Arabinose5-phosphate → Phosphate + H+ + 3-Deoxy-D-manno-octulosonate8-phosphate | cytosol | 2.5.1.55, 4.1.2.16 | - | -
rxn02404: 3-Deoxy-D-manno-octulosonate-8-phosphate 8-phosphohydrolase | H2O + 3-Deoxy-D-manno-octulosonate8-phosphate → Phosphate + H+ + KDO | cytosol | 3.1.3.45 | - | -
rxn02405: CTP:3-deoxy-D-manno-octulosonate cytidylyltransferase | CTP + KDO → PPi + CMP-KDO | cytosol | 2.7.7.38 | - | -
rxn03146: UDP-3-O-acetylglucosamine deacetylase | H2O + UDP-3-O-(beta-hydroxymyristoyl)-N-acetylglucosamine → Acetate + UDP-3-O-(beta-hydroxymyristoyl)-D-glucosamine | cytosol | 3.5.1.- | - | -
rxn03511: ADP-D-glycero-D-manno-heptose 6-epimerase | ADP-D-glycero-D-manno-heptose ⇌ ADP-L-glycero-D-manno-heptose | cytosol | 5.1.3.20 | - | -
rxn03917: sedoheptulose 7-phosphate isomerase | Sedoheptulose7-phosphate ⇌ D-Glycero-D-manno-heptose7-phosphate | cytosol | 5.-.-.- | - | -
rxn03919: D-glycero-D-manno-heptose 1,7-bisphosphate phosphatase | H2O + D-Glycero-D-manno-heptose1-7-bisphosphate → Phosphate + H+ + D-Glycero-D-manno-heptose1-phosphate | cytosol | 3.1.-.- | - | -